Phenylalanine metabolism in Bacteroides sp. 3_1_19
Subsystem of AGORA 1.03 Bacteroides sp. 3_1_19, a genome-scale metabolic model of Bacteroides sp. 3_1_19. It holds 12 reactions and 11 genes.

reaction | equation | compartment | EC | gene rule | PMID
DDPA: 3-deoxy-D-arabino-heptulosonate 7-phosphate synthetase | D-Erythrose 4-phosphate + Water + Phosphoenolpyruvate -> 2-Dehydro-3-deoxy-D-arabino-heptonate 7-phosphate + hydrogenphosphate | cytosol | 2.5.1.54 | 469592.4.peg.2819 | -
DHQS: 3-dehydroquinate synthase | 2-Dehydro-3-deoxy-D-arabino-heptonate 7-phosphate -> 3-Dehydroquinate + hydrogenphosphate | cytosol | 4.2.3.4 | 469592.4.peg.3305 | -
DHQTi: 3-dehydroquinate dehydratase, irreversible | 3-Dehydroquinate -> 3-Dehydroshikimate + Water | cytosol | 4.2.1.10 | 469592.4.peg.168 | -
SHK3Dr: shikimate dehydrogenase | 3-Dehydroshikimate + proton + Nicotinamide adenine dinucleotide phosphate - reduced <-> Nicotinamide adenine dinucleotide phosphate + Shikimate | cytosol | 1.1.1.25, 1.1.1.282 | 469592.4.peg.2315 | -
SHKK: shikimate kinase | ATP + Shikimate -> ADP + proton + Shikimate 5-phosphate | cytosol | 2.7.1.71 | 469592.4.peg.4014 | -
PSCVT: 3-phosphoshikimate 1-carboxyvinyltransferase | Phosphoenolpyruvate + Shikimate 5-phosphate <-> 5-O-(1-Carboxyvinyl)-3-phosphoshikimate + hydrogenphosphate | cytosol | 2.5.1.19 | 469592.4.peg.1006 | -
CHORS: chorismate synthase | 5-O-(1-Carboxyvinyl)-3-phosphoshikimate -> chorismate + hydrogenphosphate | cytosol | 4.2.3.5 | 469592.4.peg.2209 | -
CHORM: chorismate mutase | chorismate -> Prephenate | cytosol | 5.4.99.5 | 469592.4.peg.2819 | -
LARGNAT: L-arogenate:2-oxoglutarate aminotransferase | L-Arogenate + Oxaloacetate <-> L-aspartate(1-) + Prephenate | cytosol | - | 469592.4.peg.2820 | -
PPNDH: prephenate dehydratase | proton + Prephenate -> carbon dioxide + Water + keto-phenylpyruvate | cytosol | 4.2.1.51, 4.2.1.91 | 469592.4.peg.2821 | -
PHETA1: Phenylalanine Transaminase | 2-Oxoglutarate + L-phenylalanine <-> L-glutamate(1-) + keto-phenylpyruvate | cytosol | 2.6.1.1, 2.6.1.5, 2.6.1.57 | 469592.4.peg.1739 | -
PPOR: Phenylpyruvate:Oxygen Oxidoreductase (Hydroxylating, Decarboxylating) | O2 + keto-phenylpyruvate -> 2-Hydroxyphenylacetate + carbon dioxide | cytosol | 1.13.11.27 | 469592.4.peg.4082 | -

Genes: 469592.4.peg.2819, 469592.4.peg.2209, 469592.4.peg.3305, 469592.4.peg.168, 469592.4.peg.2820, 469592.4.peg.1739, 469592.4.peg.2821, 469592.4.peg.4082, 469592.4.peg.1006, 469592.4.peg.2315, 469592.4.peg.4014